One subsystem of KBase model GCF_000967305.2, a genome-scale metabolic model of Alcaligenes faecalis: 5 reactions and 4 genes.
The model file names no subsystems; reactions are grouped by the subsystem or pathway that their identifiers have in BiGG, VMH, KEGG or MetaCyc, so a group may be only a fragment of its pathway.

1. ATP:4-amino-5-hydroxymethyl-2-methylpyrimidine 5-phosphotransferase, EC 2.7.1.49
   ATP + Toxopyrimidine <-> ADP + H+ + 4-Amino-5-phosphomethyl-2-methylpyrimidine  (cytosol)
   Genes: thiD [UZ73_RS17260] and thiD [UZ73_RS13685] and thiD [UZ73_RS13295]

2. ATP:4-amino-2-methyl-5-phosphomethylpyrimidine phosphotransferase, EC 2.7.4.7
   ATP + H+ + 4-Amino-5-phosphomethyl-2-methylpyrimidine <-> ADP + 4-Amino-2-methyl-5-diphosphomethylpyrimidine  (cytosol)
   Genes: thiD [UZ73_RS17260] and thiD [UZ73_RS13685] and thiD [UZ73_RS13295]

3. 2-methyl-4-amino-5-hydroxymethylpyrimidine-diphosphate:4-methyl-5-(2-phosphoethyl)-thiazole 2-methyl-4-aminopyridine-5-methenyltransferase, EC 2.5.1.3
   4-Methyl-5--2-phosphoethyl-thiazole + 4-Amino-2-methyl-5-diphosphomethylpyrimidine <-> PPi + Thiamine phosphate  (cytosol)
   Genes: thiE [UZ73_RS13680]

4. ATP:thiamin-phosphate phosphotransferase, EC 2.7.4.16
   ATP + H+ + Thiamine phosphate <-> ADP + TPP  (cytosol)
   Genes: thiL [UZ73_RS14860]

5. 1-Deoxy-D-xylulose-5-phosphate pyruvate-lyase (carboxylating), EC 2.2.1.7
   Pyruvate + H+ + Glyceraldehyde3-phosphate -> CO2 + 1-deoxy-D-xylulose5-phosphate  (cytosol)
   Genes: dxs [UZ73_RS05115]

Subsystem: Thiamine metabolism